D-fructuronate degradation in an organism or community that the file does not name
Subsystem of HS (PaulineGHG/aucomana), a genome-scale metabolic model of an organism or community that the file does not name. It holds 4 reactions and 6 genes.

reaction | equation | compartment | EC | gene rule | PMID
MANNONDEHYDRAT-RXN: mannonate dehydratase | D-mannonate -> 2-dehydro-3-deoxy-D-gluconate + H2O | cytosol | - | CP000802_1_4547 | -
DEOXYGLUCONOKIN-RXN: 2-dehydro-3-deoxygluconokinase | 2-dehydro-3-deoxy-D-gluconate + ATP -> H+ + 2-dehydro-3-deoxy-D-gluconate 6-phosphate + ADP | cytosol | - | (CP000802_1_1848) or (CP000802_1_3732) | -
KDPGALDOL-RXN: 2-dehydro-3-deoxyphosphogluconate aldolase/4-hydroxy-2-oxoglutarate aldolase | 2-dehydro-3-deoxy-D-gluconate 6-phosphate -> pyruvate + D-glyceraldehyde 3-phosphate | cytosol | - | (CP000802_1_1936) or (CP000802_1_3905) | -
MANNONOXIDOREDUCT-RXN: D-mannonate dehydrogenase | D-mannonate + NAD+ <-> D-fructuronate + NADH + H+ | cytosol | - | CP000802_1_4548 | -

Genes: CP000802_1_1848, CP000802_1_3732, CP000802_1_1936, CP000802_1_3905, CP000802_1_4547, CP000802_1_4548